Peptidoglycan biosynthesis in an organism or community that the file does not name
Subsystem of P. dorei H1 (complicatedZ/CGP), a genome-scale metabolic model of an organism or community that the file does not name. It holds 7 reactions and 6 genes.
The model file names no subsystems; reactions are grouped by the subsystem or pathway that their identifiers have in BiGG, VMH, KEGG or MetaCyc, so a group may be only a fragment of its pathway.

1. UDP-N-acetylmuramoyl-L-alanyl-D-glutamyl-L-lysine:alanyl-D-alanine (rxn03141_c0), EC 6.3.2.10
   ATP + Ala-Ala + UDP-N-acetylmuramoyl-L-alanyl-gamma-D-glutamyl-L-lysine → ADP + Phosphate + H+ + UDPMurAc(oyl-L-Ala-D-gamma-Glu-L-Lys-D-Ala-D-Ala)  (cytosol)
   Genes: DHBNJBAL_04714 or DHBNJBAL_03527

2. UDPMurAc(oyl-L-Ala-D-gamma-Glu-L-Lys-D-Ala-D-Ala):undecaprenyl-phosphate phospho-N-acetylmuramoyl-pentapeptide-transferase (rxn03903_c0), EC 2.7.8.13
   Undecaprenylphosphate + UDPMurAc(oyl-L-Ala-D-gamma-Glu-L-Lys-D-Ala-D-Ala) ⇌ UMP + MurAc(oyl-L-Ala-D-gamma-Glu-L-Lys-D-Ala-D-Ala)-diphospho- undecaprenol  (cytosol)
   Genes: DHBNJBAL_04447

3. UDP-N-acetylmuramoyl-L-alanyl-gamma-D-glutamyl-meso-2,6-diaminopimeloyl-D-alanyl-D-alanine:undecaprenyl-phosphate phospho-N-acetylmuramoyl-pentapeptide-transferase (rxn03904_c0), EC 2.7.8.13
   Undecaprenylphosphate + UDP-N-acetylmuramoyl-L-alanyl-D-glutamyl-6-carboxy-L-lysyl-D-alanyl- D-alanine ⇌ UMP + Undecaprenyl-diphospho-N-acetylmuramoyl-L-alanyl-D-glutamyl-meso-2-6-diaminopimeloyl-D-alanyl-D-alanine  (cytosol)
   Genes: DHBNJBAL_04447

4. UDP-N-acetyl-D-glucosamine:undecaprenyl-diphospho-N-acetylmuramoyl-L-alanyl-gamma-D-glutamyl-meso-2,6-diaminopimeloyl-D-alanyl-D-alanine 4-beta-N-acetylglucosaminlytransferase (rxn03408_c0), EC 2.4.1.227
   UDP-N-acetylglucosamine + Undecaprenyl-diphospho-N-acetylmuramoyl-L-alanyl-D-glutamyl-meso-2-6-diaminopimeloyl-D-alanyl-D-alanine ⇌ UDP + Undecaprenyl-diphospho-N-acetylmuramoyl--N-acetylglucosamine-L-ala-D-glu-meso-2-6-diaminopimeloyl-D-ala-D-ala  (cytosol)
   Genes: DHBNJBAL_04444

5. UDP-N-acetyl-D-glucosamine:N-acetyl-alpha-D-muramyl(oyl-L-Ala-gamma-D-Glu-L-Lys-D-Ala-D-Ala)-diphosphoundecaprenol 4-beta-N-acetylglucosaminlytransferase (rxn03933_c0), EC 2.4.1.227
   UDP-N-acetylglucosamine + MurAc(oyl-L-Ala-D-gamma-Glu-L-Lys-D-Ala-D-Ala)-diphospho- undecaprenol ⇌ UDP + Undecaprenyl-diphospho-N-acetylmuramoyl-(N-acetylglucosamine)-L-alanyl-gamma-D-glutamyl-L-lysyl-D-alanyl-D-alanine  (cytosol)
   Genes: DHBNJBAL_04444

6. Undecaprenyl-diphospho-N-acetylmuramoyl-(N-acetylglucosamine)-L-alanyl-gamma-D-glutamyl-L-lysyl-D-alanyl-D-alanine:ammonia ligase (ADP-forming) (rxn03407_c0), EC 6.3.5.-
   ATP + NH3 + Undecaprenyl-diphospho-N-acetylmuramoyl-(N-acetylglucosamine)-L-alanyl-gamma-D-glutamyl-L-lysyl-D-alanyl-D-alanine → ADP + Phosphate + H+ + Undecaprenyl-diphospho-N-acetylmuramoyl-(N-acetylglucosamine)-L-alanyl-D-isoglutaminyl-L-lysyl-D-alanyl-D-alanine  (cytosol)
   Genes: DHBNJBAL_02086

7. Undecaprenyl-diphosphate phosphohydrolase (rxn03901_c0), EC 3.6.1.27
   H2O + Bactoprenyl diphosphate → Phosphate + 2 H+ + Undecaprenylphosphate  (cytosol)
   Genes: DHBNJBAL_04161

Genes: DHBNJBAL_04444, DHBNJBAL_04447, DHBNJBAL_02086, DHBNJBAL_04714, DHBNJBAL_03527, DHBNJBAL_04161